L-lysine biosynthesis VI in an organism or community that the file does not name
Subsystem of Core_model_1_0_0_alpha (Subasree514/Flux_Simulations), a genome-scale metabolic model of an organism or community that the file does not name. It holds 8 reactions.

- ATP + L-ASPARTATE → L-BETA-ASPARTYL-P + ADP in the plastid. ASPARTATEKIN-RXN:Aspartate kinase (EC 2.7.2.4), no gene assigned.
- L-BETA-ASPARTYL-P + H+ + NADPH → L-ASPARTATE-SEMIALDEHYDE + Pi + NADP in the plastid. ASPARTATE-SEMIALDEHYDE-DEHYDROGENASE-RXN:Aspartate-semialdehyde dehydrogenase (EC 1.2.1.11), no gene assigned.
- Pyruvate + L-ASPARTATE-SEMIALDEHYDE → 2-3-DIHYDRODIPICOLINATE + H+ + 2 H2O in the plastid. DIHYDRODIPICSYN-RXN:dihydrodipicolinate synthase (EC 4.2.1.52), no gene assigned.
- 2-3-DIHYDRODIPICOLINATE + H+ + NADPH → NADP + DELTA1-PIPERIDEINE-2-6-DICARBOXYLATE in the plastid. DIHYDROPICRED-RXN:Dihydrodipicolinate reductase (EC 1.3.1.26), no gene assigned.
- DELTA1-PIPERIDEINE-2-6-DICARBOXYLATE + H+ + H2O + L-Glutamate → LL-DIAMINOPIMELATE + 2-KETOGLUTARATE in the plastid. RXN-7737:NIL (EC 2.6.1.-), no gene assigned.
- LL-DIAMINOPIMELATE → MESO-DIAMINOPIMELATE in the plastid. DIAMINOPIMEPIM-RXN:Diaminopimelate epimerase (EC 5.1.1.7), no gene assigned.
- H+ + MESO-DIAMINOPIMELATE → L-Lysine + CARBON-DIOXIDE in the plastid. DIAMINOPIMDECARB-RXN:Diaminopimelate decarboxylase (EC 4.1.1.20), no gene assigned.
- H+ + NADH + 2-3-DIHYDRODIPICOLINATE → DELTA1-PIPERIDEINE-2-6-DICARBOXYLATE + NAD in the plastid. DIHYDROPICRED-RXN:Dihydrodipicolinate reductase (EC 1.3.1.26), no gene assigned.